Lactobacillus paracasei subsp. paracasei Lpp122 (Tjmoutinho/Lactobacillus): Ascorbate and aldarate metabolism
Organism: Lacticaseibacillus paracasei subsp. paracasei Lpp122
3 reactions and 4 genes.
The model file names no subsystems; reactions are grouped by the subsystem or pathway that their identifiers have in BiGG, VMH, KEGG or MetaCyc, so a group may be only a fragment of its pathway.

- D-Mucic acid → H2O + 5-Dehydro-4-deoxy-D-glucarate in the cytosol. galactarate hydro-lyase (5-dehydro-4-deoxy-D-glucarate-forming) (EC 4.2.1.42), encoded by 1256218_._3_._peg_._2353 or 1256218_._3_._peg_._2899.
- H2O + L-Ascorbate 6-phosphate → 3-keto-L-gulonate-6-phosphate in the cytosol. L-ascorbate 6-phosphate lactonase (EC 3.1.1.-), encoded by 1256218_._3_._peg_._2401.
- Phosphate + H+ + GDP-L-galactose ⇌ GDP + L-Galactose 1-phosphate in the cytosol. rxn07493 (EC 2.7.7.-, 2.7.7.69), encoded by 1256218_._3_._peg_._304.

Genes: 1256218_._3_._peg_._2353, 1256218_._3_._peg_._2899, 1256218_._3_._peg_._2401, 1256218_._3_._peg_._304